[Clostridium]_aminophilum_RFS29_SEED_model (elenagasl/regolith-fertilization-models): Retinol metabolism
Organism: [Clostridium] aminophilum
4 reactions and 2 genes.
The model file names no subsystems; reactions are grouped by the subsystem or pathway that their identifiers have in BiGG, VMH, KEGG or MetaCyc, so a group may be only a fragment of its pathway.

- Palmitoyl-CoA + Retinol <-> CoA + Retinol palmitate in the cytosol_0. Palmitoyl-CoA:retinol O-acyltransferase (EC 2.3.1.76), encoded by fig|1526.33.peg.195.
- Retinol + Acyl-CoA <-> CoA + H+ + Retinyl ester in the cytosol_0. Acyl-CoA:retinol O-acyltransferase (EC 2.3.1.76), encoded by fig|1526.33.peg.195.
- NAD + Retinol <-> NADH + H+ + Retinal in the cytosol_0. Retinol:NAD+ oxidoreductase (EC 1.1.1.1, 1.1.1.105), encoded by fig|1526.33.peg.1.
- Palmitoyl-CoA + 11-cis-Retinol <-> CoA + 11-cis-Retinyl palmitate in the cytosol_0. Palmitoyl-CoA:retinol O-acyltransferase (EC 2.3.1.76), encoded by fig|1526.33.peg.195.